One subsystem of Path2Models BMID000000140713, a genome-scale metabolic model of Desulfovibrio desulfuricans (strain ATCC 27774 / DSM 6949): 1 reaction and 1 gene.
The model assigns no subsystems; reactions are grouped by the KEGG pathway of their KEGG reaction, so a group may be only a fragment of its pathway. Arrows are two-way because the pipeline did not curate directions.

1. R05976_c, EC 2.4.99.18
   Dolichyl diphosphate + MNXM9288 <=> Protein asparagine + MNXM9308  (intracellular)
   Genes: Ddes_0746

Subsystem: Various types of N-glycan biosynthesis